One subsystem of AGORA2 Salmonella enterica subsp enterica serovar Agona str 59 F 08, a genome-scale metabolic model of Salmonella enterica subsp enterica serovar Agona str 59 F 08, version 2.01: 4 reactions and 9 genes.

reaction | equation | compartment | EC | gene rule | PMID
geranyl-diphosphate diphosphate-lyase [(3R)-linalool-forming] | Geranyl diphosphate + H2O <-> (3R)-Linalool + Diphosphate | cytosol | - | WP_000424187.1 or SA59_RS19665 | -
geranial:NAD+ oxidoreductase | H2O + NAD+ + trans-Citral <-> Geranic acid + 2 H+ + NADH | cytosol | - | WP_000799940.1 or SA59_RS14625 or WP_001289141.1 | -
3-hydroxy-5-methylhex-4-enoyl-CoA:NAD+ oxidoreductase | 3-Hydroxy-5-methylhex-4-enoyl-CoA + NAD+ <-> 5-Methyl-3-oxo-4-hexenoyl-CoA + H+ + NADH | cytosol | - | SA59_RS24120 or SA59_RS07670 | -
3-hydroxy-3-(4-methylpent-3-en-1-yl)glutaryl-CoA acetate-lyase | 3-Hydroxy-3-(4-methylpent-3-en-1-yl)glutaryl-CoA <-> 7-Methyl-3-oxo-6-octenoyl-CoA + Acetate | cytosol | - | SA59_RS15490 or WP_001029668.1 | -

Subsystem: Geraniol degradation